One subsystem of Brachypodium_distachyon_SEED_model (dengxiao01/model_contorl), a genome-scale metabolic model of Brachypodium distachyon: 25 reactions and 13 genes.
The model file names no subsystems; reactions are grouped by the subsystem or pathway that their identifiers have in BiGG, VMH, KEGG or MetaCyc, so a group may be only a fragment of its pathway.

reaction | equation | compartment | EC | gene rule | PMID
ATP:L-glutamate 5-phosphotransferase | ATP + L-Glutamate ⇌ ADP + L-Glutamyl 5-phosphate | cytosol_0 | 2.7.2.11 | Bradi2g54920.1 or Bradi2g23507.4 | -
L glutamate 5 semialdehyde NADP plus 5 oxidoreductase phosphorylating | NADP + Phosphate + L-Glutamate5-semialdehyde ⇌ NADPH + H+ + L-Glutamyl 5-phosphate | cytosol_0 | 1.2.1.41 | Bradi2g54920.1 or Bradi2g23507.4 | -
L-Arginine amidinohydrolase | H2O + L-Arginine → Ornithine + Urea | stroma_0 | 3.5.3.1 | Bradi5g02160.1 | -
Carbamoyl-phosphate:L-ornithine carbamoyltransferase | Ornithine + Carbamoylphosphate ⇌ Phosphate + H+ + Citrulline | stroma_0 | 2.1.3.3 | Bradi3g52727.1 | -
N2-Acetyl-L-ornithine:L-glutamate N-acetyltransferase | L-Glutamate + N-Acetylornithine ⇌ Ornithine + N-Acetyl-L-glutamate | stroma_0 | 2.3.1.35 | Bradi1g66350.1 | -
ATP:N-acetyl-L-glutamate 5-phosphotransferase | ATP + N-Acetyl-L-glutamate ⇌ ADP + n-acetylglutamyl-phosphate | stroma_0 | 2.7.2.8 | Bradi5g17650.3 or Bradi3g50660.1 | -
N acetyl L glutamate 5 semialdehyde NADP plus 5 oxidoreductase phosphrylating d0 | NADP + Phosphate + 2-Acetamido-5-oxopentanoate ⇌ NADPH + H+ + n-acetylglutamyl-phosphate | stroma_0 | 1.2.1.38 | unknown gene | -
L-Arginine amidinohydrolase | H2O + L-Arginine → Ornithine + Urea | mitochondria_0 | 3.5.3.1 | Bradi5g02160.1 | -
Ornithine oxo glutarate aminotransferase m0 | 2-Oxoglutarate + Ornithine ⇌ L-Glutamate + L-Glutamate5-semialdehyde | mitochondria_0 | 2.6.1.13 | Bradi1g13827.2 | -
L-glutamate 5-semialdehyde dehydratase (spontaneous) | L-Glutamate5-semialdehyde → H2O + H+ + 1-Pyrroline-5-carboxylate | mitochondria_0 | - | unknown gene | -
N2-Acetyl-L-ornithine amidohydrolase | H2O + N-Acetylornithine ⇌ Acetate + Ornithine | cytosol_0 | 3.5.1.14, 3.5.1.16 | Bradi3g52140.1 | -
L-Proline:NAD+ 5-oxidoreductase | NAD + L-Proline ⇌ NADH + 2 H+ + 1-Pyrroline-5-carboxylate | cytosol_0 | 1.5.1.2 | Bradi2g60730.1 | -
L-Proline:NADP+ 5-oxidoreductase | NADP + L-Proline ⇌ NADPH + 2 H+ + 1-Pyrroline-5-carboxylate | cytosol_0 | 1.5.1.2 | Bradi2g60730.1 | -
L-Proline:NAD+ 5-oxidoreductase | NAD + L-Proline ⇌ NADH + 2 H+ + 1-Pyrroline-5-carboxylate | stroma_0 | 1.5.1.2 | Bradi2g60730.1 | -
L-Proline:NADP+ 5-oxidoreductase | NADP + L-Proline ⇌ NADPH + 2 H+ + 1-Pyrroline-5-carboxylate | stroma_0 | 1.5.1.2 | Bradi2g60730.1 | -
N2-Acetyl-L-ornithine:2-oxoglutarate aminotransferase | 2-Oxoglutarate + N-Acetylornithine ⇌ L-Glutamate + 2-Acetamido-5-oxopentanoate | stroma_0 | 2.6.1.11 | Bradi2g38350.1 | -
ATP:L-glutamate 5-phosphotransferase | ATP + L-Glutamate ⇌ ADP + L-Glutamyl 5-phosphate | stroma_0 | 2.7.2.11 | Bradi2g54920.1 or Bradi2g23507.4 | -
L glutamate 5 semialdehyde NADP plus 5 oxidoreductase phosphorylating d0 | NADP + Phosphate + L-Glutamate5-semialdehyde ⇌ NADPH + H+ + L-Glutamyl 5-phosphate | stroma_0 | 1.2.1.41 | Bradi2g54920.1 or Bradi2g23507.4 | -
Acetyl-CoA:L-glutamate N-acetyltransferase | Acetyl-CoA + L-Glutamate → CoA + H+ + N-Acetyl-L-glutamate | stroma_0 | 2.3.1.1 | Bradi1g66350.1 or Bradi4g42970.1 | -
L-glutamate 5-semialdehyde dehydratase (spontaneous) | L-Glutamate5-semialdehyde → H2O + H+ + 1-Pyrroline-5-carboxylate | cytosol_0 | - | unknown gene | -
L-glutamate 5-semialdehyde dehydratase (spontaneous) | L-Glutamate5-semialdehyde → H2O + H+ + 1-Pyrroline-5-carboxylate | stroma_0 | - | unknown gene | -
L-glutamate 5-semialdehyde dehydratase (spontaneous) | L-Glutamate5-semialdehyde → H2O + H+ + 1-Pyrroline-5-carboxylate | vacuole_0 | - | unknown gene | -
L-glutamate 5-semialdehyde dehydratase (spontaneous) | L-Glutamate5-semialdehyde → H2O + H+ + 1-Pyrroline-5-carboxylate | peroxisome_0 | - | unknown gene | -
L-Arginine,NADPH:oxygen oxidoreductase (nitric-oxide-forming) | 3 NADPH + 4 O2 + 2 L-Arginine + H+ → 4 H2O + 3 NADP + 2 Citrulline + 2 NO | stroma_0 | 1.14.13.39 | Bradi3g00690.1 | -
L-Arginine,NADPH:oxygen oxidoreductase (nitric-oxide-forming) | 3 NADPH + 4 O2 + 2 L-Arginine + H+ → 4 H2O + 3 NADP + 2 Citrulline + 2 NO | mitochondria_0 | 1.14.13.39 | Bradi3g00690.1 | -

Subsystem: Arginine and proline metabolism